Glyoxylate and dicarboxylate metabolism in Escherichia coli KTE26
Subsystem of AGORA2 Escherichia coli KTE26, a genome-scale metabolic model of Escherichia coli KTE26, version 2.01. It holds 21 reactions and 44 genes.

- 2-Hydroxy-3-oxoadipate + CO2 <=> 2-Oxoglutarate + glyoxylate + H+ in the cytosol. 2-Hydroxy-3-oxoadipate glyoxylate-lyase (carboxylating), encoded by WEK_RS10610.
- 2 glyoxylate + H+ => 2-Hydroxy-3-oxopropanoate + CO2 in the cytosol. glyoxalate carboligase (EC 4.1.1.47), encoded by WEK_RS20180 or WP_001309310.1.
- 3-hydroxypyruvate <=> 2-Hydroxy-3-oxopropanoate in the cytosol. hydroxypyruvate isomerase (EC 5.3.1.22), encoded by WEK_RS20175 or WP_000943556.1.
- 2-Hydroxy-3-oxopropanoate + H+ + NADH => D-glycerate + NAD+ in the cytosol. tartronate semialdehyde reductase irreversible, encoded by (WEK_RS05920 or WP_000765839.1 or WEK_RS20170 or WP_001377077.1) or (WP_000765839.1 or WEK_RS20170 or WP_001377077.1 or WEK_RS05920).
- ATP + D-glycerate => D-Glycerate 2-phosphate + ADP + H+ in the cytosol. Glycerate Kinase (EC 2.7.1.165, 2.7.1.31), encoded by WP_001302086.1 or WEK_RS09940 or WEK_RS13900.
- 2-Hydroxy-3-oxopropanoate + H+ + NADPH <=> D-glycerate + NADP+ in the cytosol. tartronate semialdehyde reductase, NADP (EC 1.1.1.60), encoded by (WEK_RS05920 or WP_001377077.1 or WP_000765839.1 or WEK_RS20170) or (WEK_RS05920 or WEK_RS20170 or WP_000765839.1 or WP_001377077.1).
- glyoxylate + H2O + NAD+ => 2 H+ + NADH + oxalate(2-) in the cytosol. Glyoxylate Oxidase, encoded by WP_000153502.1 or WP_000115926.1 or WP_001065562.1 or WP_001309845.1 or WP_001075682.1.
- CoA + H+ + L-malate <=> Acetyl-CoA + glyoxylate + H2O in the cytosol. Glyoxylate synthase, reversible (EC 2.3.3.9), encoded by 1169345.3.3696_45.peg or 1169345.3.4773_44.peg.
- Formate + NAD+ => CO2 + NADH in the cytosol. Formate Dehydrogenase (EC 1.2.1.2), encoded by WEK_RS14835 or (WEK_RS14845 or WEK_RS14850) or WEK_RS14840 or WEK_RS14695 or (WEK_RS02015 or WEK_RS02020) or WEK_RS02030 or WEK_RS02025 or WEK_RS02010.
- glycolaldehyde + H2O + NAD+ => glycolate + 2 H+ + NADH in the cytosol. Glycolaldehyde Dehydrogenase (EC 1.2.1.21), encoded by WEK_RS15140.
- glycolate + O2 => glyoxylate + Hydrogen peroxide in the cytosol. Glycolate oxidase (EC 1.1.3.15), encoded by WP_000026117.1 or (WEK_RS06620 and unknown gene).
- glycolate + Ubiquinone-8 => glyoxylate + Ubiquinol-8 in the cytosol. Glycolate oxidase (EC 1.1.3.15), encoded by WEK_RS06625 and WEK_RS06630 and WEK_RS06620.
- glycolate + Menaquinone 8 => glyoxylate + Menaquinol 8 in the cytosol. Glycolate oxidase (EC 1.1.3.15), encoded by WEK_RS06625 and WEK_RS06630 and WEK_RS06620.
- 2-Demethylmenaquinone 8 + glycolate => 2-Demethylmenaquinol 8 + glyoxylate in the cytosol. Glycolate oxidase (EC 1.1.3.15), encoded by WEK_RS06620 and WEK_RS06630 and WEK_RS06625.
- CO2 + glycolaldehyde => H+ + 3-hydroxypyruvate in the cytosol. Glycoaldehyde:CO2 ligase (EC 4.1.1.40), encoded by WEK_RS14660 or WP_000843779.1.
- H+ + (S)-lactaldehyde + NADH <=> (S)-propane-1,2-diol + NAD+ in the cytosol. lacaldehyde reductase (S-propane-1,2-diol forming) (EC 1.1.1.77), encoded by (WEK_RS08110 or WP_000013588.1) or (WP_000013588.1 or WEK_RS08110).
- 2-phosphonatoglycolate(3-) + H2O => glycolate + phosphate in the cytosol. Phosphoglycolate Phosphatase (EC 3.1.3.18), encoded by WEK_RS04785 or WP_001031720.1.
- H+ + L-tartrate => CO2 + D-glycerate in the cytosol. (R,R)-tartrate carboxy-lyase (D-glycerate-forming), irreversible, encoded by WEK_RS13090 and WEK_RS13090.
- L-tartrate => H2O + Oxaloacetate in the cytosol. L(+)-tartrate dehydratase (EC 4.2.1.32), encoded by WEK_RS06215 or WEK_RS06220.
- NAD+ + L-tartrate <=> H+ + NADH + Oxaloglycolate in the cytosol. tartrate dehydrogenase (EC 1.1.1.93), encoded by (WEK_RS13090 and WEK_RS13090) or (WP_000978516.1 or WEK_RS13090).
- NAD+ + meso-Tartrate <=> H+ + NADH + Oxaloglycolate in the cytosol. meso-Tartaric acid:NAD+ oxidoreductase (EC 1.1.1.93), encoded by (WEK_RS13090 and WEK_RS13090) or (WEK_RS13090 or WP_000978516.1).